40520.94 (emmamglass/ProbioticsAndWomensHealth): Valine, leucine and isoleucine degradation
Organism: Blautia obeum
10 reactions and 5 genes.
The model file names no subsystems; reactions are grouped by the subsystem or pathway that their identifiers have in BiGG, VMH, KEGG or MetaCyc, so a group may be only a fragment of its pathway.
Gene identifiers with a prefix, such as rum:CK1_37570, appear to be sequence matches in KEGG and can belong to other species.

1. (S)-Methylmalonate semialdehyde:NAD+ oxidoreductase (rxn32720_c), EC 1.2.1.3
   3-Oxo-2-methylpropanoate + H2O + NAD ⇌ Methylmalonate + NADH + 2 H+  (cytosol)
   Genes: rum:CK1_37570

2. Propionyl-Coa Carboxylase (rxn20619_c), EC 6.4.1.3
   ATP + Propionyl-CoA + H2CO3 → D-methylmalonyl-CoA + ADP + Phosphate + H+  (cytosol)
   Genes: gka:GK2349

3. Isovaleryl-Coa Dehydrogenase (rxn27956_c), EC 1.3.8.4, 1.3.99.10, 1.3.99.3
   Isovaleryl-CoA + FAD ⇌ Dimethylacryloyl-CoA + FADH2  (cytosol)
   Genes: dalk:DSCA_58830

4. Valine Transaminase (rxn38055_c), EC 2.6.1.42, 2.6.1.6
   2-Oxoglutarate + L-Valine ⇌ L-Glutamate + 3-Methyl-2-oxobutanoate  (cytosol)
   Genes: rob:CK5_02980

5. Isoleucine Transaminase (rxn38053_c), EC 2.6.1.42
   L-Isoleucine + 2-Oxoglutarate ⇌ L-Glutamate + 3MOP  (cytosol)
   Genes: rob:CK5_02980

6. BRANCHED-CHAINAMINOTRANSFERLEU-RXN (rxn38054_c), EC 2.6.1.42, 2.6.1.6, 2.6.1.67
   L-Leucine + 2-Oxoglutarate ⇌ L-Glutamate + 4MOP  (cytosol)
   Genes: rob:CK5_02980

7. 3-methyl-2-oxobutanoate dehydrogenase, 4-Methyl-2-oxopentanoate transforming (rxn35554_c), EC 1.2.4.4
   4MOP + TPP + H+ ⇌ 3-Methyl-1-hydroxybutyl-TPP + CO2  (cytosol)
   Genes: vbs:EGM51_15505

8. 3-methyl-2-oxobutanoate dehydrogenase, 3-Methyl-2-oxopentanoate transforming (rxn35553_c), EC 1.2.4.4
   TPP + H+ + 3MOP ⇌ 2-Methyl-1-hydroxybutyl-TPP + CO2  (cytosol)
   Genes: vbs:EGM51_15505

9. 3-methyl-2-oxobutanoate dehydrogenase (rxn35549_c), EC 1.2.4.4
   TPP + H+ + 3-Methyl-2-oxobutanoate ⇌ CO2 + 2-Methyl-1-hydroxypropyl-TPP  (cytosol)
   Genes: vbs:EGM51_15505

10. 3-methyl-2-oxobutanoate dehydrogenase, 2-Methyl-1-hydroxypropyl-ThPP transforming (rxn35551_c), EC 1.2.4.4
   2-Methyl-1-hydroxypropyl-TPP + Lipoamide ⇌ TPP + S-(2-Methylpropionyl)-dihydrolipoamide  (cytosol)
   Genes: vbs:EGM51_15505

Genes: rum:CK1_37570, vbs:EGM51_15505, gka:GK2349, dalk:DSCA_58830, rob:CK5_02980